One subsystem of R_hominis (behzadk/ParaGEM), a genome-scale metabolic model of an organism or community that the file does not name: 7 reactions and 6 genes.
The model file names no subsystems; reactions are grouped by the subsystem or pathway that their identifiers have in BiGG, VMH, KEGG or MetaCyc, so a group may be only a fragment of its pathway.

1. Dihydroxy acid dehydratase  2 3 dihydroxy 3 methylpentanoate
   (R)-2,3-Dihydroxy-3-methylpentanoate -> H2O + R 2 Oxo 3 methylpentanoate  (cytosol)
   Genes: AEN96364_1

2. Isoleucine dehydrogenase, EC 1.4.1.20, 1.4.1.9
   H2O + L-Isoleucine + Nicotinamide adenine dinucleotide <-> H+ + Nicotinamide adenine dinucleotide - reduced + Ammonium + R 2 Oxo 3 methylpentanoate  (cytosol)

3. Imidazole glycerol 3 phosphate synthase, EC 2.4.2.-, 4.1.3.-, 4.3.2.
   L-Glutamine + 5-[(5-phospho-1-deoxyribulos-1-ylamino)methylideneamino]-1-(5-phosphoribosyl)imidazole-4-carboxamide -> 5-Amino-1-(5-Phospho-D-ribosyl)imidazole-4-carboxamide + D-erythro-1-(Imidazol-4-yl)glycerol 3-phosphate + L-Glutamate + 2 H+  (cytosol)
   Genes: AEN95269_1

4. Imidazoleglycerol phosphate dehydratase, EC 4.2.1.19
   D-erythro-1-(Imidazol-4-yl)glycerol 3-phosphate + H+ -> H2O + 3-(Imidazol-4-yl)-2-oxopropyl phosphate  (cytosol)
   Genes: AEN96601_1

5. Histidinol phosphate transaminase, EC 2.6.1.9
   L-Glutamate + 3-(Imidazol-4-yl)-2-oxopropyl phosphate -> 2-Oxoglutarate + H+ + L-Histidinol phosphate  (cytosol)
   Genes: AEN97361_1

6. Phosphoribosyl AMP cyclohydrolase, EC 3.5.4.19
   H+ + H2O + 1-(5-Phosphoribosyl)-AMP -> 1-(5-Phosphoribosyl)-5-[(5-phosphoribosylamino)methylideneamino]imidazole-4-carboxamide  (cytosol)
   Genes: AEN96602_1

7. Tryptophanase  L cysteine, EC 4.4.1.1, 4.4.1.28, 4.4.1.8
   L-Cysteine + H2O -> H+ + Hydrogen sulfide + Ammonium + Pyruvate  (cytosol)
   Genes: AEN97331_1

Genes: AEN96364_1, AEN97361_1, AEN95269_1, AEN96601_1, AEN96602_1, AEN97331_1

Subsystem: Amino acids and related molecules